Glycine, serine and threonine metabolism - Mycobacterium tuberculosis RGTB423
KEGG pathway mti00260
Organism: Mycobacterium tuberculosis RGTB423 (Prokaryotes > Bacteria > Actinomycetota > Mycobacterium)
Derived from the reference map by orthology, which does not show that the pathway is active here.
Only part of this genome's gene assignments is listed here.
Class: Metabolism > Amino acid metabolism

Serine is derived from 3-phospho-D-glycerate, an intermediate of glycolysis, and glycine is derived from serine. Threonine is an essential amino acid, which animals cannot synthesize. In bacteria and plants, threonine is derived from aspartate.

Serine biosynthesis, glycerate-3P => serine (module M00020, complete in this genome)
(1) 3-Phospho-D-glycerate <=> 3-Phosphonooxypyruvate. 3-Phospho-D-glycerate + NAD+ <=> 3-Phosphonooxypyruvate + NADH + H+ (R01513, EC 1.1.1.95). Catalysed by D-3-phosphoglycerate dehydrogenase / 2-oxoglutarate reductase: MRGA423_04525.
(2) 3-Phosphonooxypyruvate <=> O-Phospho-L-serine. O-Phospho-L-serine + 2-Oxoglutarate <=> 3-Phosphonooxypyruvate + L-Glutamate (R04173, EC 2.6.1.52). Catalysed by phosphoserine aminotransferase: MRGA423_05540.
(3) O-Phospho-L-serine => L-Serine. O-Phospho-L-serine + H2O <=> L-Serine + Orthophosphate (R00582, EC 3.1.3.3). Catalysed by phosphoserine phosphatase: MRGA423_18925.

Threonine biosynthesis, aspartate => homoserine => threonine (module M00018, partly present)
(1) L-Aspartate => 4-Phospho-L-aspartate. ATP + L-Aspartate <=> ADP + 4-Phospho-L-aspartate (R00480, EC 2.7.2.4). Catalysed by aspartate kinase: MRGA423_23385.
(2) 4-Phospho-L-aspartate => L-Aspartate 4-semialdehyde. L-Aspartate 4-semialdehyde + Orthophosphate + NADP+ <=> 4-Phospho-L-aspartate + NADPH + H+ (R02291, EC 1.2.1.11). Catalysed by aspartate-semialdehyde dehydrogenase: MRGA423_23380.
(3) L-Aspartate 4-semialdehyde <=> L-Homoserine. L-Homoserine + NAD+ <=> L-Aspartate 4-semialdehyde + NADH + H+ (R01773, EC 1.1.1.3). Catalysed by homoserine dehydrogenase: MRGA423_08095. Alternatively: L-Homoserine + NADP+ <=> L-Aspartate 4-semialdehyde + NADPH + H+ (R01775, EC 1.1.1.3). Catalysed by homoserine dehydrogenase: MRGA423_08095.
(4) L-Homoserine => O-Phospho-L-homoserine. ATP + L-Homoserine <=> ADP + O-Phospho-L-homoserine (R01771, EC 2.7.1.39). Catalysed by homoserine kinase: MRGA423_08115.
(5) O-Phospho-L-homoserine => L-Threonine. Reaction R01466.

Further reactions
- Glycine <=> L-Serine. 5,10-Methylenetetrahydrofolate + Glycine + H2O <=> Tetrahydrofolate + L-Serine (R00945, EC 2.1.2.1). Catalysed by glycine hydroxymethyltransferase: glyA (MRGA423_00445), glyA (MRGA423_06845).
- L-Serine => Pyruvate. L-Serine <=> Pyruvate + Ammonia (R00220, EC 4.3.1.17, 4.3.1.19). Catalysed by L-serine dehydratase: MRGA423_00440; threonine dehydratase: MRGA423_09750.
- L-Serine + L-Homocysteine => L-Cystathionine. L-Serine + L-Homocysteine <=> L-Cystathionine + H2O (R01290, EC 4.2.1.22). Catalysed by cystathionine beta-synthase: MRGA423_06730.
- [Protein]-S8-aminomethyldihydrolipoyllysine + Tetrahydrofolate <=> Dihydrolipoylprotein + 5,10-Methylenetetrahydrofolate + Ammonia (R04125, EC 2.1.2.10). Catalysed by glycine cleavage system T protein (aminomethyltransferase): gcvT (MRGA423_13750).
- Glycine => Glyoxylate. Glycine + H2O + Oxygen <=> Glyoxylate + Ammonia + Hydrogen peroxide (R00366, EC 1.4.3.3). Catalysed by D-amino-acid oxidase: MRGA423_11870.
- L-Threonine => 2-Oxobutanoate. L-Threonine <=> 2-Oxobutanoate + Ammonia (R00996, EC 4.3.1.19). Catalysed by threonine dehydratase: MRGA423_09750.
- L-Serine => L-Cysteine. L-Serine + Hydrogen sulfide <=> L-Cysteine + H2O (R00891, EC 4.2.1.22). Catalysed by cystathionine beta-synthase: MRGA423_06730.
- L-Serine => Phosphatidylserine. CDP-diacylglycerol + L-Serine <=> CMP + Phosphatidylserine (R01800, EC 2.7.8.8). Catalysed by CDP-diacylglycerol---serine O-phosphatidyltransferase: MRGA423_02745.
- D-Glycerate => 2-Phospho-D-glycerate. D-Glycerate + ATP <=> 2-Phospho-D-glycerate + ADP (R08572, EC 2.7.1.165). Catalysed by glycerate 2-kinase: MRGA423_13715.
- 2-Phospho-D-glycerate <=> 3-Phospho-D-glycerate (R01518, EC 5.4.2.11). Catalysed by 2,3-bisphosphoglycerate-dependent phosphoglycerate mutase: gpmA (MRGA423_03070).

Other genes on the map
- MRGA423_11420: glycine cleavage system protein H [K02437]

Modules complete in this genome
- Serine biosynthesis, glycerate-3P => serine (M00020)
